One subsystem of AGORA2 Clostridium botulinum F str Langeland, a genome-scale metabolic model of Clostridium botulinum F str Langeland, version 2.01: 12 reactions and 22 genes.

1. 4-amino-5-hydroxymethyl-2-methylpyrimidine synthetase
   5-amino-1-(5-phospho-D-ribosyl)imidazole + H2O => 4-Amino-5-hydroxymethyl-2-methylpyrimidine + glycolaldehyde + 0.5 O2 + phosphate  (cytosol)
   Genes: CLI_RS14500

2. hydroxymethylpyrimidine kinase (ATP), EC 2.7.1.49
   4-Amino-5-hydroxymethyl-2-methylpyrimidine + ATP => 4-Amino-2-methyl-5-phosphomethylpyrimidine + ADP + H+  (cytosol)
   Genes: CLI_RS02505 or CLI_RS04115

3. phosphomethylpyrimidine kinase, EC 2.7.4.7
   4-Amino-2-methyl-5-phosphomethylpyrimidine + ATP => 2-Methyl-4-amino-5-hydroxymethylpyrimidine diphosphate + ADP  (cytosol)
   Genes: 441772.13.460_18.peg or 441772.13.785_18.peg

4. thiamine-phosphate diphosphorylase, EC 2.5.1.3
   2-Methyl-4-amino-5-hydroxymethylpyrimidine diphosphate + 4-Methyl-5-(2-phosphoethyl)-thiazole + H+ => Diphosphate + Thiamin monophosphate  (cytosol)
   Genes: CLI_RS02495

5. Thiamine-phosphate diphosphorylase
   2-Methyl-4-amino-5-hydroxymethylpyrimidine diphosphate + 4-Methyl-5-[2-(phosphonooxy)ethyl]-1,3-thiazole-2-carboxylate + 2 H+ <=> CO2 + Diphosphate + Thiamin monophosphate  (cytosol)
   Genes: 441772.13.458_5.peg

6. 4-amino-2-methyl-5-phosphomethylpyrimidine synthetase
   5-amino-1-(5-phospho-D-ribosyl)imidazole + H2O + NAD+ => 4-Amino-2-methyl-5-phosphomethylpyrimidine + 2 Formate + 3 H+ + NADH  (cytosol)

7. 4-amino-2-methyl-5-phosphomethylpyrimidine synthetase
   5-amino-1-(5-phospho-D-ribosyl)imidazole + S-Adenosyl-L-methionine => 4-Amino-2-methyl-5-phosphomethylpyrimidine + carbon monoxide + 5-Deoxyadenosine + Formate + 2 H+ + L-methionine  (cytosol)
   Genes: 441772.13.2886_16.peg

8. Thiamine-Triphosphatase, EC 3.6.1.28
   H2O + thiamine(1+) triphosphate(4-) => H+ + phosphate + Thiamine diphosphate  (cytosol)
   Genes: WP_014520634.1

9. thiazole phosphate synthesis
   ATP + L-cysteine + 1-deoxy-D-xylulose 5-phosphate + L-tyrosine => 4-Hydroxy-benzyl alcohol + 4-Methyl-5-(2-phosphoethyl)-thiazole + L-alanine + AMP + CO2 + H2O + H+ + Diphosphate  (cytosol)
   Genes: unknown genes and (CLI_RS18775 or WP_012101226.1 or CLI_RS06135 or CLI_RS02015 or WP_011988056.1 or CLI_RS12850) and unknown gene

10. Thiamin Pyrophosphokinase (Ec 2.7.6.2)
   ATP + Thiamin => AMP + H+ + Thiamine diphosphate  (cytosol)
   Genes: CLI_RS12510

11. thiaminase, EC 3.5.99.2
   H2O + Thiamin => 4-Amino-5-hydroxymethyl-2-methylpyrimidine + 4-Methyl-5-(2-hydroxyethyl)-thiazole + H+  (cytosol)
   Genes: WP_003400051.1 or CLI_RS14090

12. hydroxyethylthiazole kinase, EC 2.7.1.50
   4-Methyl-5-(2-hydroxyethyl)-thiazole + ATP => 4-Methyl-5-(2-phosphoethyl)-thiazole + ADP + H+  (cytosol)
   Genes: CLI_RS11275 or WP_012100224.1 or CLI_RS02500 or WP_011987460.1

Genes: CLI_RS14500, 441772.13.2886_16.peg, CLI_RS11275, WP_012100224.1, CLI_RS02500, WP_011987460.1, CLI_RS02505, CLI_RS04115, 441772.13.460_18.peg, 441772.13.785_18.peg, WP_014520634.1, CLI_RS18775, WP_012101226.1, CLI_RS06135, CLI_RS02015, WP_011988056.1, CLI_RS12850, CLI_RS12510, WP_003400051.1, CLI_RS14090, CLI_RS02495, 441772.13.458_5.peg

Subsystem: Thiamine metabolism